Glycolysis / Gluconeogenesis in an organism or community that the file does not name
Subsystem of Ochrobactrum_A_rhizosphaerae_MAG_01__testmultiplegenomes.RAST.fbamodel (TheMEMOLab/SalmonMicrobialGenomeAtlas_SMGA), a genome-scale metabolic model of an organism or community that the file does not name. It holds 19 reactions and 36 genes.
The model file names no subsystems; reactions are grouped by the subsystem or pathway that their identifiers have in BiGG, VMH, KEGG or MetaCyc, so a group may be only a fragment of its pathway.

reaction | equation | compartment | EC | gene rule | PMID
rxn00247_c0: ATP oxaloacetate carboxy lyase transphosphorylatingphosphoenolpyruvate forming | ATP + Oxaloacetate → ADP + CO2 + Phosphoenolpyruvate | cytosol_0 | 4.1.1.49 | Ochrobactrum_A_rhizosphaerae_MAG_01__testmultiplegenomes.RAST.CDS.2878 | -
rxn00148_c0: ATP pyruvate 2 O phosphotransferase | ADP + Phosphoenolpyruvate + H+ → ATP + Pyruvate | cytosol_0 | 2.7.1.40 | Ochrobactrum_A_rhizosphaerae_MAG_01__testmultiplegenomes.RAST.CDS.193 or Ochrobactrum_A_rhizosphaerae_MAG_01__testmultiplegenomes.RAST.CDS.742 | -
rxn00499_c0: (S)-Lactate:NAD+ oxidoreductase | NAD + L-Lactate ⇌ NADH + Pyruvate + H+ | cytosol_0 | 1.1.1.27 | Ochrobactrum_A_rhizosphaerae_MAG_01__testmultiplegenomes.RAST.CDS.2506 | -
rxn00011_c0: pyruvate thiamin diphosphate acetaldehydetransferase decarboxylating | Pyruvate + TPP + H+ → CO2 + 2-Hydroxyethyl-ThPP | cytosol_0 | 1.2.4.1, 2.2.1.6, 4.1.1.1 | ((Ochrobactrum_A_rhizosphaerae_MAG_01__testmultiplegenomes.RAST.CDS.3595 or Ochrobactrum_A_rhizosphaerae_MAG_01__testmultiplegenomes.RAST.CDS.77 or Ochrobactrum_A_rhizosphaerae_MAG_01__testmultiplegenomes.RAST.CDS.76 or Ochrobactrum_A_rhizosphaerae_MAG_01__testmultiplegenomes.RAST.CDS.78) and Ochrobactrum_A_rhizosphaerae_MAG_01__testmultiplegenomes.RAST.CDS.3594) or (Ochrobactrum_A_rhizosphaerae_MAG_01__testmultiplegenomes.RAST.CDS.2545 and Ochrobactrum_A_rhizosphaerae_MAG_01__testmultiplegenomes.RAST.CDS.2544) | -
rxn02342_c0: 2-(alpha-Hydroxyethyl)thiamine diphosphate:lipoamide | Lipoamide + 2-Hydroxyethyl-ThPP → TPP + S-Acetyldihydrolipoamide | cytosol_0 | 1.2.4.1 | Ochrobactrum_A_rhizosphaerae_MAG_01__testmultiplegenomes.RAST.CDS.2544 and Ochrobactrum_A_rhizosphaerae_MAG_01__testmultiplegenomes.RAST.CDS.2545 | -
rxn01871_c0: acetyl-CoA:enzyme N6-(dihydrolipoyl)lysine S-acetyltransferase | CoA + S-Acetyldihydrolipoamide → Acetyl-CoA + Dihydrolipoamide | cytosol_0 | 2.3.1.12 | Ochrobactrum_A_rhizosphaerae_MAG_01__testmultiplegenomes.RAST.CDS.2546 | -
rxn00459_c0: 2 phospho D glycerate hydro lyase phosphoenolpyruvate forming | 2-Phospho-D-glycerate ⇌ H2O + Phosphoenolpyruvate | cytosol_0 | 4.2.1.11 | Ochrobactrum_A_rhizosphaerae_MAG_01__testmultiplegenomes.RAST.CDS.2540 | -
rxn02380_c0: beta-D-Glucose 6-phosphate ketol-isomerase | beta-D-Glucose 6-phosphate ⇌ D-fructose-6-phosphate | cytosol_0 | 5.3.1.9 | Ochrobactrum_A_rhizosphaerae_MAG_01__testmultiplegenomes.RAST.CDS.3638 or Ochrobactrum_A_rhizosphaerae_MAG_01__testmultiplegenomes.RAST.CDS.2143 | -
rxn01106_c0: 2-Phospho-D-glycerate 2,3-phosphomutase | 2-Phospho-D-glycerate ⇌ 3-Phosphoglycerate | cytosol_0 | 5.4.2.1, 5.4.2.11, 5.4.2.12 | Ochrobactrum_A_rhizosphaerae_MAG_01__testmultiplegenomes.RAST.CDS.4104 | -
rxn01100_c0: ATP:3-phospho-D-glycerate 1-phosphotransferase | ATP + 3-Phosphoglycerate ⇌ ADP + 1,3-Bisphospho-D-glycerate | cytosol_0 | 2.7.2.3 | Ochrobactrum_A_rhizosphaerae_MAG_01__testmultiplegenomes.RAST.CDS.720 | -
rxn00781_c0: D-Glyceraldehyde-3-phosphate:NAD+ oxidoreductase(phosphorylating) | NAD + Phosphate + Glyceraldehyde3-phosphate ⇌ NADH + H+ + 1,3-Bisphospho-D-glycerate | cytosol_0 | 1.2.1.12, 1.2.1.59 | Ochrobactrum_A_rhizosphaerae_MAG_01__testmultiplegenomes.RAST.CDS.718 | -
rxn00782_c0: D-Glyceraldehyde-3-phosphate:NADP+ oxidoreductase(phosphorylating) | NADPH + H+ + 1,3-Bisphospho-D-glycerate → NADP + Phosphate + Glyceraldehyde3-phosphate | cytosol_0 | 1.2.1.13, 1.2.1.59 | Ochrobactrum_A_rhizosphaerae_MAG_01__testmultiplegenomes.RAST.CDS.718 | -
rxn00747_c0: D glyceraldehyde 3 phosphate aldose ketose isomerase | Glyceraldehyde3-phosphate ⇌ Glycerone-phosphate | cytosol_0 | 5.3.1.1 | Ochrobactrum_A_rhizosphaerae_MAG_01__testmultiplegenomes.RAST.CDS.39 or Ochrobactrum_A_rhizosphaerae_MAG_01__testmultiplegenomes.RAST.CDS.2997 | -
rxn00543_c0: Ethanol:NAD+ oxidoreductase | NAD + Ethanol ⇌ NADH + H+ + Acetaldehyde | cytosol_0 | 1.1.1.1, 1.1.1.71 | (Ochrobactrum_A_rhizosphaerae_MAG_01__testmultiplegenomes.RAST.CDS.268 or Ochrobactrum_A_rhizosphaerae_MAG_01__testmultiplegenomes.RAST.CDS.3350 or Ochrobactrum_A_rhizosphaerae_MAG_01__testmultiplegenomes.RAST.CDS.2715 or Ochrobactrum_A_rhizosphaerae_MAG_01__testmultiplegenomes.RAST.CDS.531) or Ochrobactrum_A_rhizosphaerae_MAG_01__testmultiplegenomes.RAST.CDS.3182 | -
rxn00506_c0: Acetaldehyde:NAD+ oxidoreductase | H2O + NAD + Acetaldehyde → NADH + Acetate + 2 H+ | cytosol_0 | 1.2.1.3, 1.2.1.5 | Ochrobactrum_A_rhizosphaerae_MAG_01__testmultiplegenomes.RAST.CDS.2794 or Ochrobactrum_A_rhizosphaerae_MAG_01__testmultiplegenomes.RAST.CDS.2714 or Ochrobactrum_A_rhizosphaerae_MAG_01__testmultiplegenomes.RAST.CDS.679 or Ochrobactrum_A_rhizosphaerae_MAG_01__testmultiplegenomes.RAST.CDS.4109 or Ochrobactrum_A_rhizosphaerae_MAG_01__testmultiplegenomes.RAST.CDS.269 | -
rxn00175_c0: Acetate:CoA ligase (AMP-forming) | ATP + CoA + Acetate → PPi + AMP + Acetyl-CoA + H+ | cytosol_0 | 6.2.1.1 | Ochrobactrum_A_rhizosphaerae_MAG_01__testmultiplegenomes.RAST.CDS.2409 or Ochrobactrum_A_rhizosphaerae_MAG_01__testmultiplegenomes.RAST.CDS.725 | -
rxn00507_c0: Acetaldehyde:NADP+ oxidoreductase | H2O + NADP + Acetaldehyde → NADPH + Acetate + 2 H+ | cytosol_0 | 1.2.1.3, 1.2.1.4, 1.2.1.5 | Ochrobactrum_A_rhizosphaerae_MAG_01__testmultiplegenomes.RAST.CDS.585 | -
rxn00704_c0: alpha-D-Glucose 1-phosphate 1,6-phosphomutase | Glucose-1-phosphate ⇌ D-glucose-6-phosphate | cytosol_0 | 5.4.2.2, 5.4.2.5 | Ochrobactrum_A_rhizosphaerae_MAG_01__testmultiplegenomes.RAST.CDS.1013 | -
rxn01171_c0: D glucose 1 epimerase | D-Glucose ⇌ beta-D-Glucose | cytosol_0 | 5.1.3.3 | Ochrobactrum_A_rhizosphaerae_MAG_01__testmultiplegenomes.RAST.CDS.3345 or Ochrobactrum_A_rhizosphaerae_MAG_01__testmultiplegenomes.RAST.CDS.3390 | -